One subsystem of AGORA2 Staphylococcus aureus subsp aureus C101, a genome-scale metabolic model of Staphylococcus aureus subsp aureus C101, version 2.01: 9 reactions and 9 genes.

- Adenylyl-[ThiS protein] + S-sulfanylcysteine-[IscS protein] + Nicotinamide adenine dinucleotide phosphate - reduced ⇌ AMP + HS-[IscS protein] + Nicotinamide adenine dinucleotide phosphate + Thiocarboxy-[ThiS protein] in the cytosol. tRNA uracil 4-sulfurtransferase, encoded by 585149.6.1882_21.peg.
- ATP + L-cysteine + 1-deoxy-D-xylulose 5-phosphate + L-tyrosine → 4-Hydroxy-benzyl alcohol + 4-Methyl-5-(2-phosphoethyl)-thiazole + L-alanine + AMP + Carbon dioxide + Water + proton + Diphosphate in the cytosol. thiazole phosphate synthesis, encoded by unknown genes and SARG_RS13065 and unknown genes. MetaNetX MNXR69971.
- 2-Methyl-4-amino-5-hydroxymethylpyrimidine diphosphate + 4-Methyl-5-(2-phosphoethyl)-thiazole + proton → Diphosphate + Thiamin monophosphate in the cytosol. thiamine-phosphate diphosphorylase (EC 2.5.1.3), encoded by SARG_RS15390. MetaNetX MNXR55960.
- 2-Methyl-4-amino-5-hydroxymethylpyrimidine diphosphate + 4-Methyl-5-[2-(phosphonooxy)ethyl]-1,3-thiazole-2-carboxylate + 2 proton ⇌ Carbon dioxide + Diphosphate + Thiamin monophosphate in the cytosol. Thiamine-phosphate diphosphorylase, encoded by 585149.6.2260_5.peg.
- ATP + Thiamin → AMP + proton + Thiamine diphosphate in the cytosol. Thiamin Pyrophosphokinase (Ec 2.7.6.2), encoded by SARG_RS10745. KEGG R00619; MetaNetX MNXR104886.
- Water + Thiamin → 4-Amino-5-hydroxymethyl-2-methylpyrimidine + 4-Methyl-5-(2-hydroxyethyl)-thiazole + proton in the cytosol. thiaminase (EC 3.5.99.2), encoded by SARG_RS15405. MetaNetX MNXR5106.
- 4-Amino-5-hydroxymethyl-2-methylpyrimidine + ATP → 4-Amino-2-methyl-5-phosphomethylpyrimidine + ADP + proton in the cytosol. hydroxymethylpyrimidine kinase (ATP) (EC 2.7.1.49), encoded by SARG_RS15400. MetaNetX MNXR2985.
- 4-Amino-2-methyl-5-phosphomethylpyrimidine + ATP → 2-Methyl-4-amino-5-hydroxymethylpyrimidine diphosphate + ADP in the cytosol. phosphomethylpyrimidine kinase (EC 2.7.4.7), encoded by 585149.6.2262_18.peg. MetaNetX MNXR69768.
- 4-Methyl-5-(2-hydroxyethyl)-thiazole + ATP → 4-Methyl-5-(2-phosphoethyl)-thiazole + ADP + proton in the cytosol. hydroxyethylthiazole kinase (EC 2.7.1.50), encoded by SARG_RS15395. MetaNetX MNXR2946.

Subsystem: Thiamine metabolism